Pathway: Arginine and proline metabolism - Porphyromonas gingivalis W83
KEGG pathway pgi00330
Organism: Porphyromonas gingivalis W83 (Prokaryotes > Bacteria > Bacteroidota > Porphyromonas)
Genes are placed on KEGG's reference pathway by orthology. The organism may not use every step.
Class: Metabolism > Amino acid metabolism

## Reactions
- L-Arginine => Agmatine. L-Arginine <=> Agmatine + CO2 (R00566, EC 4.1.1.19). Catalysed by arginine decarboxylase: PG_0903.
- L-Ornithine <=> L-Glutamate 5-semialdehyde. L-Ornithine + 2-Oxoglutarate <=> L-Glutamate 5-semialdehyde + L-Glutamate (R00667, EC 2.6.1.13). Catalysed by ornithine--oxo-acid transaminase: PG_1271.
- L-Glutamate 5-semialdehyde => L-Glutamate. L-Glutamate 5-semialdehyde + NADP+ + H2O <=> L-Glutamate + NADPH + H+ (R13148, EC 1.2.1.88). Catalysed by 1-pyrroline-5-carboxylate dehydrogenase: pruA (PG_1269).
- Agmatine => N-Carbamoylputrescine. Agmatine + H2O <=> N-Carbamoylputrescine + Ammonia (R01416, EC 3.5.3.12). Catalysed by agmatine deiminase: PG_0144, PG_1424.
- N-Carbamoylputrescine => Putrescine. N-Carbamoylputrescine + H2O <=> Putrescine + CO2 + Ammonia (R01152, EC 3.5.1.53). Catalysed by N-carbamoylputrescine amidase: PG_0143.
- Putrescine => N-Acetylputrescine. Acetyl-CoA + Putrescine <=> CoA + N-Acetylputrescine (R01154, EC 2.3.1.57). Catalysed by diamine N-acetyltransferase: PG_1254.
- Agmatine => N1-[(S)-3-amino-3-carboxypropyl]agmatine. N1-[(S)-3-amino-3-carboxypropyl]agmatine + NADP+ + H2O <=> Agmatine + L-Aspartate 4-semialdehyde + NADPH + H+ (R13291, EC 1.5.1.55). Catalysed by carboxyaminopropylagmatine dehydrogenase: LYS1 (PG_0677).
- N1-[(S)-3-amino-3-carboxypropyl]agmatine => N1-(3-Aminopropyl)agmatine. N1-[(S)-3-amino-3-carboxypropyl]agmatine <=> N1-(3-Aminopropyl)agmatine + CO2 (R13284, EC 4.1.1.127). Catalysed by carboxyaminopropylagmatine decarboxylase: nspC (PG_0152).
- L-Glutamate 5-semialdehyde => L-Glutamate. L-Glutamate 5-semialdehyde + NAD+ + H2O <=> L-Glutamate + NADH + H+ (R00245, EC 1.2.1.88). Catalysed by 1-pyrroline-5-carboxylate dehydrogenase: pruA.
- (S)-1-Pyrroline-5-carboxylate => L-Glutamate. (S)-1-Pyrroline-5-carboxylate + NAD+ + 2 H2O <=> L-Glutamate + NADH + H+ (R00707, EC 1.2.1.88). Catalysed by 1-pyrroline-5-carboxylate dehydrogenase: pruA.
- L-4-Hydroxyglutamate semialdehyde => L-erythro-4-Hydroxyglutamate. L-erythro-4-Hydroxyglutamate + NADH + H+ <=> L-4-Hydroxyglutamate semialdehyde + NAD+ + H2O (R05051, EC 1.2.1.88). Catalysed by 1-pyrroline-5-carboxylate dehydrogenase: pruA.
- L-1-Pyrroline-3-hydroxy-5-carboxylate => L-erythro-4-Hydroxyglutamate. L-1-Pyrroline-3-hydroxy-5-carboxylate + NAD+ + 2 H2O <=> L-erythro-4-Hydroxyglutamate + NADH + H+ (R04444, EC 1.2.1.88). Catalysed by 1-pyrroline-5-carboxylate dehydrogenase: pruA.
- L-1-Pyrroline-3-hydroxy-5-carboxylate => L-erythro-4-Hydroxyglutamate. L-1-Pyrroline-3-hydroxy-5-carboxylate + NADP+ + 2 H2O <=> L-erythro-4-Hydroxyglutamate + NADPH + H+ (R04445, EC 1.2.1.88). Catalysed by 1-pyrroline-5-carboxylate dehydrogenase: pruA.
